One subsystem of EMBL GEMs Bacteroides uniformis ATCC 8492, a genome-scale metabolic model of Bacteroides uniformis ATCC 8492: 98 reactions and 88 genes.
The model file names no subsystems; reactions are grouped by the subsystem or pathway that their identifiers have in BiGG, VMH, KEGG or MetaCyc, so a group may be only a fragment of its pathway.

- (S)-Propane-1,2-diol [extracellular space] <=> (S)-Propane-1,2-diol [cytosol]. S-Propane-1,2-diol facilitated transport, no gene assigned.
- H+ + L-Lactaldehyde + NADH <=> (S)-Propane-1,2-diol + NAD+ in the cytosol. Lacaldehyde reductase (S-propane-1,2-diol forming) (EC 1.1.1.77), encoded by fucO.
- 5-Dehydro-D-gluconate + H+ + NADPH <=> D-Gluconate + NADP+ in the cytosol. 5-dehydro-D-gluconate reductase (EC 1.1.1.69), encoded by QWU49_RS04415.
- D-Ribulose 5-phosphate <=> D-Arabinose 5-phosphate in the cytosol. Arabinose-5-phosphate isomerase (EC 5.3.1.13), encoded by QWU49_RS05355.
- N-acetylmuramate 6-phosphate + H2O => N-Acetyl-D-glucosamine 6-phosphate + D-Lactate in the cytosol. N-acetylmuramate 6-phosphate hydrolase (EC 4.2.1.126), encoded by murQ.
- N-Acetyl-D-mannosamine 6-phosphate <=> N-Acetyl-D-glucosamine 6-phosphate in the cytosol. N-acetylmannosamine 6-phosphate epimerase (EC 5.1.3.9), no gene assigned.
- N-Acetylneuraminate => N-Acetyl-D-mannosamine + Pyruvate in the cytosol. N-Acetylneuraminate lyase (EC 4.1.3.3), encoded by QWU49_RS13995.
- N-Acetyl-D-mannosamine + ATP => N-Acetyl-D-mannosamine 6-phosphate + ADP + H+ in the cytosol. N-acetyl-D-mannosamine kinase (EC 2.7.1.60), no gene assigned.
- Methylisocitrate <=> Pyruvate + Succinate in the cytosol. Methylisocitrate lyase (EC 4.1.3.30), encoded by aepX.
- Propanoyl-CoA + Succinate => Propionate (n-C3:0) + Succinyl-CoA in the cytosol. Propanoyl-CoA: succinate CoA-transferase (EC 2.8.3.1), encoded by QWU49_RS04615.
- ADP + Propanoyl phosphate <=> ATP + Propionate (n-C3:0) in the cytosol. Propionate kinase (EC 2.7.2.15), encoded by QWU49_RS02495.
- Succinyl-CoA => (S)-Methylmalonyl-CoA in the cytosol. Methylmalonyl-CoA mutase, encoded by scpA.
- H+ + (S)-Methylmalonyl-CoA => CO2 + Propanoyl-CoA in the cytosol. Methylmalonyl-CoA decarboxylase (EC 4.1.1.9), no gene assigned.
- H2O + Oxaloacetate + Propanoyl-CoA => 2-Methylcitrate + CoA + H+ in the cytosol. 2-methylcitrate synthase (EC 2.3.3.5), no gene assigned.
- 2-Oxobutanoate + CoA + Ferredoxin (oxidized form 4:2) <=> CO2 + H+ + Propanoyl-CoA + Ferredoxin (reduced form 4:2) in the cytosol. Pyruvate synthase, encoded by QWU49_RS11435 and QWU49_RS11430 and QWU49_RS11420 and QWU49_RS11415.
- 4-Methyl-2-oxopentanoate + CoA + Ferredoxin (oxidized form 4:2) <=> CO2 + H+ + Isovaleryl-CoA + Ferredoxin (reduced form 4:2) in the cytosol. 4-methyl-2-oxopentaoate dehydrogenase (ferredoxin), encoded by QWU49_RS11435 and QWU49_RS11430 and QWU49_RS11420 and QWU49_RS11415.
- 3-Methyl-2-oxobutanoate + CoA + Ferredoxin (oxidized form 4:2) <=> CO2 + H+ + Isobutyryl-CoA + Ferredoxin (reduced form 4:2) in the cytosol. 3-methyl-2-oxobutanoate dehydrogenase (ferredoxin), encoded by QWU49_RS11435 and QWU49_RS11430 and QWU49_RS11420 and QWU49_RS11415.
- (S)-3-Methyl-2-oxopentanoate + CoA + Ferredoxin (oxidized form 4:2) <=> CO2 + H+ + 2-Methylbutanoyl-CoA + Ferredoxin (reduced form 4:2) in the cytosol. 3-methyl-2-oxopentanoate dehydrogenase (ferredoxin), encoded by QWU49_RS11435 and QWU49_RS11430 and QWU49_RS11420 and QWU49_RS11415.
- Phosphate + Propanoyl-CoA => CoA + Propanoyl phosphate in the cytosol. Phosphate acetyltransferase (EC 2.3.1.8), encoded by pta.
- (R)-Methylmalonyl-CoA <=> (S)-Methylmalonyl-CoA in the cytosol. Methylmalonyl-CoA epimerase (EC 5.1.99.1), encoded by mce.
- Succinyl-CoA => (R)-Methylmalonyl-CoA in the cytosol. Methylmalonyl-CoA mutase (EC 5.4.99.2), encoded by scpA.
- Allantoate + 2 H+ + 2 H2O => CO2 + 2 Ammonium + (-)-Ureidoglycolate in the cytosol. Allantoate amidohydrolase (EC 3.5.3.9), no gene assigned.
- D-Altronate => 2-Dehydro-3-deoxy-D-gluconate + H2O in the cytosol. Altronate hydrolase (EC 4.2.1.7), encoded by QWU49_RS16105.
- 2-Dehydro-3-deoxy-D-gluconate + ATP => 2-Dehydro-3-deoxy-D-gluconate 6-phosphate + ADP + H+ in the cytosol. 2-dehydro-3-deoxygluconokinase (EC 2.7.1.45), encoded by QWU49_RS16095.
- D Arabinose <=> D-Ribulose in the cytosol. L-fucose isomerase (EC 5.3.1.3), encoded by QWU49_RS04835 or mutS.
- L-Arabinose <=> L-Ribulose in the cytosol. L-arabinose isomerase (EC 5.3.1.4), encoded by araA.
- ATP + L-Ribulose => ADP + H+ + L-Ribulose 5-phosphate in the cytosol. L-ribulokinase (L-ribulose) (EC 2.7.1.16), encoded by WP_005824515.1 or QWU49_RS04820 or QWU49_RS11460.
- L-Ribulose 5-phosphate <=> D-Xylulose 5-phosphate in the cytosol. L-ribulose-phosphate 4-epimerase (EC 5.1.3.4), encoded by QWU49_RS11470.
- H2O + Cyclic diguanosine monophosphate => H+ + 5-Phosphoguanylyl(3->5)guanosine in the cytosol. 3,5-cyclic-nucleotide phosphodiesterase, encoded by QWU49_RS01895 or QWU49_RS13235 or QWU49_RS11065 or QWU49_RS17610.
- Cytidine + H2O => Cytosine + D-Ribose in the cytosol. Cytidine hydrolase (EC 3.2.2.8), no gene assigned.
- ATP + D-Ribose => ADP + H+ + Alpha-D-Ribose 5-phosphate in the cytosol. Ribokinase (EC 2.7.1.15), encoded by rbsK or rbsK or QWU49_RS03525 or QWU49_RS17090.
- 2,4-Dihydroxyhept-2-enedioate => Pyruvate + Succinic semialdehyde in the cytosol. 2,4-dihydroxyhept-2-ene-1,7-dioic acid aldolase (EC 4.1.2.52), no gene assigned.
- ATP + Deoxyribose => 2-Deoxy-D-ribose 5-phosphate + ADP + H+ in the cytosol. Deoxyribokinase (EC 2.7.1.15), encoded by rbsK or QWU49_RS17090.
- 2-Deoxy-D-ribose 5-phosphate => Acetaldehyde + Glyceraldehyde 3-phosphate in the cytosol. Deoxyribose-phosphate aldolase (EC 4.1.2.4), encoded by deoC.
- D-Tagatose 1,6-biphosphate <=> Dihydroxyacetone phosphate + Glyceraldehyde 3-phosphate in the cytosol. Tagatose-bisphosphate aldolase (EC 4.1.2.40), no gene assigned.
- Dihydroxyacetone phosphate + H2O => Dihydroxyacetone + Phosphate in the cytosol. Alkaline phosphatase (EC 3.1.3.2), encoded by QWU49_RS02490 or QWU49_RS00680.
- L-Fuculose 1-phosphate <=> Dihydroxyacetone phosphate + L-Lactaldehyde in the cytosol. L-fuculose 1-phosphate aldolase (EC 4.1.2.17), no gene assigned.
- Glycerol 3-phosphate + NADP+ <=> Dihydroxyacetone phosphate + H+ + NADPH in the cytosol. Glycerol-3-phosphate dehydrogenase (NADP) (EC 1.1.1.94), encoded by QWU49_RS19020.
- L-Rhamnulose 1-phosphate <=> Dihydroxyacetone phosphate + L-Lactaldehyde in the cytosol. Rhamnulose-1-phosphate aldolase (EC 4.1.2.19), encoded by rhaD.
- H2O + L-Lactaldehyde + NAD+ => 2 H+ + L-Lactate + NADH in the cytosol. Lactaldehyde dehydrogenase (EC 1.2.1.22), no gene assigned.
- D-tartrate => H2O + Oxaloacetate in the cytosol. D(-)-tartrate dehydratase (EC 4.2.1.81), encoded by QWU49_RS07525.
- Butanoyl-CoA + FAD + H2O + NAD+ => Acetoacetyl-CoA + FADH2 + H+ + NADH in the cytosol. Fatty acid oxidation (Butanoyl-CoA ), no gene assigned.
- L-Fucose <=> L-fuculose in the cytosol. L-fucose isomerase (EC 5.3.1.3), encoded by QWU49_RS04835.
- ATP + L-fuculose => ADP + L-Fuculose 1-phosphate + H+ in the cytosol. L-fuculokinase (EC 2.7.1.51), no gene assigned.
- H2O + Sucrose 6-phosphate => D-Fructose + D-Glucose 6-phosphate in the cytosol. Beta-fructofuranosidase (EC 3.2.1.26), encoded by QWU49_RS09975.
- ATP + D-Fructose => ADP + D-Fructose 6-phosphate + H+ in the cytosol. Hexokinase (D-fructose:ATP) (EC 2.7.1.4), encoded by QWU49_RS10005 or QWU49_RS05350.
- D-Mannose 6-phosphate <=> D-Fructose 6-phosphate in the cytosol. Mannose-6-phosphate isomerase (EC 5.3.1.8), encoded by QWU49_RS08860 or QWU49_RS11505.
- D-Glucose <=> D-Fructose in the cytosol. Xylose isomerase (EC 5.3.1.5), encoded by xylA.
- D-Glucose 1-phosphate <=> D-Glucose 6-phosphate in the cytosol. Phosphoglucomutase (EC 5.4.2.5), encoded by QWU49_RS15535 or gpmI or QWU49_RS19030.
- D-Glucose 6-phosphate + UDPglucose => H+ + Alpha,alpha'-Trehalose 6-phosphate + UDP in the cytosol. Alpha,alpha-trehalose-phosphate synthase (UDP-forming) (EC 2.4.1.15), encoded by QWU49_RS15070.
- H2O + Alpha,alpha'-Trehalose 6-phosphate => D-Glucose 6-phosphate + D-Glucose in the cytosol. Trehalose-6-phosphate hydrolase (EC 3.2.1.93), encoded by QWU49_RS10210 or WP_005830776.1.
- D-Glucosamine 6-phosphate + H2O => D-Fructose 6-phosphate + Ammonium in the cytosol. Glucosamine-6-phosphate deaminase (EC 3.5.99.6), encoded by nagB or WP_005826674.1 or QWU49_RS18660.
- H2O + Melibiose => D-Galactose + D-Glucose in the cytosol. A-galactosidase (melibiose) (EC 3.2.1.22), encoded by QWU49_RS15600 or QWU49_RS12220.
- ATP + D-Galactose <=> ADP + Alpha-D-Galactose 1-phosphate + H+ in the cytosol. Galactokinase (EC 2.7.1.6), encoded by galK.
- Galactitol 1-phosphate + NAD+ <=> H+ + NADH + D-Tagatose 6-phosphate in the cytosol. Galactitol-1-phosphate dehydrogenase (EC 1.1.1.251, 1.1.1.), no gene assigned.
- ATP + D-Tagatose 6-phosphate => ADP + H+ + D-Tagatose 1,6-biphosphate in the cytosol. Phosphofructokinase (EC 2.7.1.56), encoded by pfkA or QWU49_RS05570.
- ATP + Glycerol => ADP + Glycerol 3-phosphate + H+ in the cytosol. Glycerol kinase (EC 2.7.1.30), encoded by QWU49_RS02760.
- D-Glucuronate <=> D-Fructuronate in the cytosol. Glucuronate isomerase (D-glucuronate) (EC 5.3.1.12), encoded by uxaC.
- D-Mannonate + NAD+ <=> D-Fructuronate + H+ + NADH in the cytosol. Mannonate oxidoreductase (EC 1.1.1.57), no gene assigned.
- D-Galacturonate <=> D-Tagaturonate in the cytosol. Glucuronate isomerase (D-galacturonate) (EC 5.3.1.12), encoded by uxaC.
- D-Altronate + NAD+ <=> H+ + NADH + D-Tagaturonate in the cytosol. Tagaturonate reductase (EC 1.1.1.58), encoded by QWU49_RS15110.
- ATP + D-Mannose => ADP + H+ + D-Mannose 6-phosphate in the cytosol. Hexokinase (D-mannose:ATP) (EC 2.7.1.7), no gene assigned.
- D-Mannose 1-phosphate <=> D-Mannose 6-phosphate in the cytosol. Phosphomannomutase (EC 5.4.2.8), encoded by QWU49_RS12450 or glmM or QWU49_RS16445.
- H+ + Hydroxypyruvate + NADH => (R)-Glycerate + NAD+ in the cytosol. Hydroxypyruvate reductase (NADH) (EC 1.1.1.81), encoded by QWU49_RS12260 or QWU49_RS12615 or QWU49_RS17200.
- Myo-Inositol + NADP+ <=> H+ + NADPH + 2-Inosose in the cytosol. Ketoinositol reductase, encoded by QWU49_RS17860.
- H2O + Lactose => D-Galactose + D-Glucose in the cytosol. B-galactosidase (EC 3.2.1.23), encoded by QWU49_RS02835 or bglX or lacZ or QWU49_RS07620.
- H2O + Lactose => D-Galactose + D-Glucose in the periplasm. B-galactosidase (EC 3.2.1.23), encoded by bglX or bglX.
- L-Lyxose => L-Xylulose in the cytosol. Lyxose isomerase (EC 5.3.1.-), encoded by QWU49_RS02260.
- ATP + L-Xylulose => ADP + H+ + L-Xylulose 5-phosphate in the cytosol. L-xylulokinase (EC 2.7.1.53), encoded by WP_005824515.1 or QWU49_RS04820.
- L-Xylulose 5-phosphate => L-Ribulose 5-phosphate in the cytosol. L-xylulose 5-phosphate 3-epimerase (EC 5.1.3.22), encoded by QWU49_RS11470.
- D-Mannonate => 2-Dehydro-3-deoxy-D-gluconate + H2O in the cytosol. D-mannonate hydrolyase (EC 4.2.1.8), encoded by uxuA.
- 2-Oxobutanoate + CoA => Formate + Propanoyl-CoA in the cytosol. 2-Oxobutanoate formate lyase (EC 2.3.1.54), encoded by pflB and pflA.
- ATP + CoA + Phenylacetic acid => AMP + Phenylacetyl-CoA + Diphosphate in the cytosol. Phenylacetate-CoA ligase (EC 6.2.1.30), encoded by QWU49_RS13260.
- L-Rhamnose <=> L-Rhamnulose in the cytosol. L-rhamnose isomerase (EC 5.3.1.14), encoded by QWU49_RS02260.
- ATP + L-Rhamnulose => ADP + H+ + L-Rhamnulose 1-phosphate in the cytosol. Rhamnulokinase (EC 2.7.1.5), encoded by QWU49_RS02265.
- H2O + Sucrose => D-Fructose + D-Glucose in the cytosol. Sucrose hydrolyzing enzyme (EC 3.2.1.48), encoded by QWU49_RS09975 or QWU49_RS11025.
- UDPglucose <=> UDPgalactose in the cytosol. UDPglucose 4-epimerase (EC 5.1.3.2), encoded by QWU49_RS09410 or QWU49_RS11920 or galE or QWU49_RS13500 or QWU49_RS04245.
- D-Xylose <=> D-Xylulose in the cytosol. Xylose isomerase (EC 5.3.1.5), encoded by xylA.
- ATP + D-Xylulose => ADP + H+ + D-Xylulose 5-phosphate in the cytosol. Xylulokinase (EC 2.7.1.17), encoded by WP_005824515.1 or QWU49_RS04820 or QWU49_RS14940.
- Maltose + Maltotriose => D-Glucose + Maltotetraose in the cytosol. Amylomaltase (maltotriose) (EC 2.4.1.25), encoded by QWU49_RS00020.
- Maltose + Maltotetraose => D-Glucose + Maltopentaose in the cytosol. Amylomaltase (maltotetraose) (EC 2.4.1.25), encoded by QWU49_RS00020.
- Maltose + Maltopentaose => D-Glucose + Maltohexaose in the cytosol. Amylomaltase (maltopentaose) (EC 2.4.1.25), encoded by QWU49_RS00020.
- Maltose + Maltohexaose => D-Glucose + Maltoheptaose in the cytosol. Amylomaltase (maltohexaose) (EC 2.4.1.25), encoded by QWU49_RS00020.
- H2O + Maltoheptaose => D-Glucose + Maltohexaose in the cytosol. Maltodextrin glucosidase (maltoheptaose) (EC 3.2.1.20), encoded by QWU49_RS11025 or QWU49_RS15600.
- H2O + Maltohexaose => D-Glucose + Maltopentaose in the cytosol. Maltodextrin glucosidase (maltohexaose) (EC 3.2.1.20), encoded by QWU49_RS11025 or QWU49_RS15600.
- H2O + Maltopentaose => D-Glucose + Maltotetraose in the cytosol. Maltodextrin glucosidase (maltopentaose) (EC 3.2.1.74), encoded by QWU49_RS11025 or QWU49_RS15600.
- H2O + Maltotetraose => D-Glucose + Maltotriose in the cytosol. Maltodextrin glucosidase (maltotetraose), encoded by QWU49_RS11025 or QWU49_RS15600.
- H2O + Maltotriose => D-Glucose + Maltose in the cytosol. Maltodextrin glucosidase (maltotriose) (EC 3.2.1.20), encoded by QWU49_RS11025 or QWU49_RS15600.
- Trehalose <=> Maltose in the cytosol. Maltose trehalose isomerase (EC 5.4.99.16), encoded by QWU49_RS18605.
- Maltotetraose => Maltosyltrehalose in the cytosol. Maltooligosyltrehalose synthase (maltotetraose), no gene assigned.
- H2O + Maltosyltrehalose => Maltose + Trehalose in the cytosol. Maltooligosyltrehalose trehalohydrolase (maltosyltrehalose), encoded by QWU49_RS10215.
- H2O + Trehalose => 2 D-Glucose in the cytosol. Alpha,alpha-trehalase (EC 3.2.1.28), encoded by QWU49_RS03245.
- Maltopentaose => Maltotriosyltrehalose in the cytosol. Maltooligosyltrehalose synthase (maltopentaose), no gene assigned.
- H2O + Maltotriosyltrehalose => Maltotriose + Trehalose in the cytosol. Maltooligosyltrehalose trehalohydrolase (maltotriosyltrehalose), encoded by QWU49_RS10215.
- Maltohexaose => Maltotetraosyltrehalose in the cytosol. Maltooligosyltrehalose synthase (maltohexaose), no gene assigned.
- H2O + Maltotetraosyltrehalose => Maltotetraose + Trehalose in the cytosol. Maltooligosyltrehalose trehalohydrolase (maltotetraosyltrehalose), encoded by QWU49_RS10215.
- Maltoheptaose => Maltopentaosyltrehalose in the cytosol. Maltooligosyltrehalose synthase (maltoheptaose), no gene assigned.
- H2O + Maltopentaosyltrehalose => Maltopentaose + Trehalose in the cytosol. Maltooligosyltrehalose trehalohydrolase (maltopentaosyltrehalose), encoded by QWU49_RS10215.

Subsystem: Alternate Carbon Metabolism